AGORA2 Candidatus Pelagibacter sp IMCC9063: Glycine, serine, alanine, and threonine metabolism
Organism: Candidatus Pelagibacter sp IMCC9063
17 reactions and 16 genes.

- L-aspartate + ATP => 4-Phospho-L-aspartate + ADP in the cytosol. aspartate kinase, irreversible, encoded by SAR11G3_RS00650.
- L-Aspartate 4-semialdehyde + Nicotinamide adenine dinucleotide phosphate + hydrogenphosphate <=> 4-Phospho-L-aspartate + proton + Nicotinamide adenine dinucleotide phosphate - reduced in the cytosol. aspartate-semialdehyde dehydrogenase (EC 1.2.1.11), encoded by SAR11G3_RS02190.
- Choline + Nicotinamide adenine dinucleotide => betaine aldehyde + proton + Nicotinamide adenine dinucleotide - reduced in the cytosol. choline dehydrogenase (EC 1.1.1.-, 1.1.1.1), encoded by SAR11G3_RS06590.
- proton + 3-hydroxypyruvate + Nicotinamide adenine dinucleotide - reduced <=> D-glycerate + Nicotinamide adenine dinucleotide in the cytosol. glycerate dehydrogenase (EC 1.1.1.29), encoded by SAR11G3_RS02105.
- proton + 3-hydroxypyruvate + Nicotinamide adenine dinucleotide phosphate - reduced <=> D-glycerate + Nicotinamide adenine dinucleotide phosphate in the cytosol. Glycerate dehydrogenase (NADP) (EC 1.1.1.79, 1.1.1.81), encoded by SAR11G3_RS02105.
- L-homoserine + Nicotinamide adenine dinucleotide <=> L-Aspartate 4-semialdehyde + proton + Nicotinamide adenine dinucleotide - reduced in the cytosol. homoserine dehydrogenase (NADH) (EC 1.1.1.3), encoded by SAR11G3_RS05255.
- L-homoserine + Nicotinamide adenine dinucleotide phosphate <=> L-Aspartate 4-semialdehyde + proton + Nicotinamide adenine dinucleotide phosphate - reduced in the cytosol. homoserine dehydrogenase (NADPH) (EC 1.1.1.3), encoded by SAR11G3_RS05255.
- ATP + L-homoserine => ADP + proton + O-phosphonato-L-homoserine(2-) in the cytosol. homoserine kinase (EC 2.7.1.39), encoded by SAR11G3_RS03205.
- Water + O-phosphonato-L-homoserine(2-) => hydrogenphosphate + L-threonine in the cytosol. Threonine Synthase (EC 4.2.3.1), encoded by SAR11G3_RS03195.
- 3-Phospho-D-glycerate + Nicotinamide adenine dinucleotide <=> 3-phosphonatooxypyruvate(3-) + proton + Nicotinamide adenine dinucleotide - reduced in the cytosol. 3-Phospho-D-glycerateNAD+ 2-oxidoreductase (EC 1.1.1.95), encoded by SAR11G3_RS03965 or SAR11G3_RS03735.
- 3-phosphonatooxypyruvate(3-) + L-glutamate => 2-Oxoglutarate + O-Phospho-L-serine in the cytosol. Phosphoserine Transaminase (EC 2.6.1.52), encoded by SAR11G3_RS03960.
- Water + O-Phospho-L-serine => hydrogenphosphate + L-serine in the cytosol. Phosphoserine Phosphatase (L-Serine) (EC 3.1.3.3), encoded by SAR11G3_RS03970.
- L-serine + 5,6,7,8-Tetrahydrofolate <=> Glycine + Water + 5,10-Methylenetetrahydrofolate in the cytosol. Glycine Hydroxymethyltransferase, Reversible (EC 2.1.2.1), encoded by SAR11G3_RS05455.
- Glycine + proton + Succinyl-CoA => 5-Amino-4-oxopentanoate + Carbon dioxide + Coenzyme A in the cytosol. 5-aminolevulinate synthase (EC 2.3.1.37), encoded by SAR11G3_RS02635.
- Glycine + proton + Lipoylprotein => S-Aminomethyldihydrolipoylprotein + Carbon dioxide in the cytosol. glycine-cleavage complex (EC 1.4.4.2), encoded by SAR11G3_RS04620.
- S-Aminomethyldihydrolipoylprotein + 5,6,7,8-Tetrahydrofolate => Dihydrolipolprotein + 5,10-Methylenetetrahydrofolate + Ammonium in the cytosol. glycine cleavage complex (EC 2.1.2.10), encoded by SAR11G3_RS04615 and SAR11G3_RS04610.
- Dihydrolipolprotein + Nicotinamide adenine dinucleotide => proton + Lipoylprotein + Nicotinamide adenine dinucleotide - reduced in the cytosol. glycine-cleavage complex (EC 1.8.1.4), encoded by (SAR11G3_RS04620 and SAR11G3_RS04615) or (SAR11G3_RS04615 and unknown genes.

Genes: SAR11G3_RS02635, SAR11G3_RS02190, SAR11G3_RS00650, SAR11G3_RS06590, SAR11G3_RS04620, SAR11G3_RS04615, SAR11G3_RS04610, SAR11G3_RS05455, SAR11G3_RS02105, SAR11G3_RS05255, SAR11G3_RS03205, SAR11G3_RS03965, SAR11G3_RS03735, SAR11G3_RS03960, SAR11G3_RS03970, SAR11G3_RS03195